Bile acid synthesis in an organism or community that the file does not name
Subsystem of tmpcompute (MatheusAmorim7/archivesforfastcore), a genome-scale metabolic model of an organism or community that the file does not name. It holds 13 reactions.
The model file names no subsystems; reactions are grouped by the subsystem or pathway that their identifiers have in BiGG, VMH, KEGG or MetaCyc, so a group may be only a fragment of its pathway.

reaction | equation | compartment | EC | gene rule | PMID
r0301 | ATP(c) + Xanthosine-5P(c) + NH3(c) → AMP(c) + PPi(c) + GMP(c) | cyto | - | - | -
r0651: Chenodeoxycholate:CoA ligase (AMP-forming) Bile acid biosynthesis EC:6.2.1.7 | ATP(c) + CoA(c) + Chenodiol(c) ⇌ AMP(c) + PPi(c) + Chenodeoxycholoyl-CoA(c) | cyto | 6.2.1.3, 6.2.1.7 | - | -
r0797: Glycine N-choloyltransferase EC:2.3.1.65 | Chenodeoxycholoyl-CoA(c) + Glycine(c) ⇌ CoA(c) + Glycochenodeoxycholate(c) | cyto | - | - | -
r0629: Choloyl-CoA:glycine N-choloyltransferase Bile acid biosynthesis / Taurine and hypotaurine metabolism EC:2.3.1.65 | Choloyl-CoA(c) + Glycine(c) ⇌ CoA(c) + Glycocholate(c) | cyto | 2.3.1.65 | - | -
r0573: Cholate:CoA ligase (AMP-forming) Bile acid biosynthesis EC:6.2.1.7 | ATP(r) + Cholate(r) + CoA(r) ⇌ AMP(r) + PPi(r) + Choloyl-CoA(r) | golErMi | - | - | -
r0650: Chenodeoxycholate:CoA ligase (AMP-forming) Bile acid biosynthesis EC:6.2.1.7 | ATP(r) + CoA(r) + Chenodiol(r) ⇌ AMP(r) + PPi(r) + Chenodeoxycholoyl-CoA(r) | golErMi | 6.2.1.3, 6.2.1.7 | - | -
r0672: Cholest-5-ene-3beta,7alpha-diol:NAD+ 3-oxidoreductase Bile acid biosynthesis EC:1.1.1.181 | 7alpha-Hydroxycholesterol(r) + NADP+(r) ⇌ 7alpha-Hydroxycholest-4-en-3-one(r) + NADPH(r) | golErMi | - | - | -
r0698: Propanoyl Coenzyme A:Acetyl Coenzyme A C-Acyltransferase Bile Acid Biosynthesis | Propanoyl-CoA(p) + Chenodeoxycholoyl-CoA(p) ⇌ CoA(p) + 3alpha,7alpha-Dihydroxy-5beta-cholestanoyl-CoA(p) + H2O(p) | peroxy | - | - | -
r0739: Alcohol dehydrogenase Bile acid biosynthesis EC:1.1.1.1 | 5beta-Cholestane-3alpha,7alpha,26-triol(c) + NAD+(c) ⇌ 3alpha,7alpha-Dihydroxy-5beta-cholestan-26-al(c) + NADH(c) | cyto | - | - | -
r0688: 3Alpha, 7Alpha-Dihydroxy-5Beta-Cholestan-26-Al:NAD+ Oxidoreductase Bile Acid Biosynthesis | 3alpha,7alpha-Dihydroxy-5beta-cholestan-26-al(c) + NAD+(c) + H2O(c) ⇌ NADH(c) + 3alpha,7alpha-Dihydroxy-5beta-cholestanate(c) | cyto | - | - | -
r1025: Active transport | 7alpha,12alpha-Dihydroxycholest-4-en-3-one(r) [golErMi] + 2 ATP(r) [golErMi] + 2 H2O(r) [golErMi] → 7alpha,12alpha-Dihydroxycholest-4-en-3-one(c) [cyto] + 2 ADP(r) [golErMi] + 2 Pi(r) [golErMi] | several | - | - | -
r0741: 5Beta-Cholestane-3Alpha, 7Alpha, 12Alpha-Triol, NADPH:Oxygen Oxidoreductase (26-Hydroxylating) Bile Acid Biosynthesis | 3alpha,7alpha,12alpha-Trihydroxycoprostane(c) + NADPH(c) + O2(c) ⇌ 5beta-Cholestane-3alpha,7alpha,12alpha,26-tetrol(c) + H2O(c) + NADP+(c) | cyto | - | - | -
r0747: 3alpha,7alpha-Dihydroxy-5beta-cholestane:NADP+ oxidoreductase (B-specific); 3alpha,7alpha-Dihydroxy-5beta-cholestane:NADP+ oxidoreductase Bile acid biosynthesis EC:1.1.1.50 | 5beta-Cholestane-3alpha,7alpha-diol(c) + NADP+(c) ⇌ 7alpha-Hydroxy-5beta-cholestan-3-one(c) + NADPH(c) | cyto | - | - | -